Biosynthesis of secondary metabolites - Camelus dromedarius (Arabian camel) (part 3 of 3)
KEGG pathway cdk01110
Organism: Camelus dromedarius (Arabian camel) (Eukaryotes > Animals > Mammals > Artiodactyla)
Genes are placed on KEGG's reference pathway by orthology. The organism may not use every step.

## Further reactions
* Glutaryl-CoA <=> Crotonoyl-CoA. Glutaryl-CoA + Electron-transferring flavoprotein <=> Crotonoyl-CoA + Reduced electron-transferring flavoprotein + CO2 (R02488, EC 1.3.8.6). Catalysed by glutaryl-CoA dehydrogenase: GCDH (105100756).
* L-2-Aminoadipate 6-semialdehyde <=> N6-(L-1,3-Dicarboxypropyl)-L-lysine. N6-(L-1,3-Dicarboxypropyl)-L-lysine + NAD+ + H2O <=> L-Glutamate + L-2-Aminoadipate 6-semialdehyde + NADH + H+ (R02313, EC 1.5.1.9). Catalysed by alpha-aminoadipic semialdehyde synthase: AASS (105085335).
* N6-(L-1,3-Dicarboxypropyl)-L-lysine <=> L-Lysine. N6-(L-1,3-Dicarboxypropyl)-L-lysine + NADP+ + H2O <=> L-Lysine + 2-Oxoglutarate + NADPH + H+ (R00716, EC 1.5.1.8). Catalysed by alpha-aminoadipic semialdehyde synthase: AASS.
* L-2-Aminoadipate <=> L-2-Aminoadipate 6-semialdehyde. L-2-Aminoadipate 6-semialdehyde + NAD+ + H2O <=> L-2-Aminoadipate + NADH + H+ (R03102, EC 1.2.1.31). Catalysed by aldehyde dehydrogenase family 7 member A1: ALDH7A1.
* L-2-Aminoadipate <=> L-2-Aminoadipate 6-semialdehyde. L-2-Aminoadipate 6-semialdehyde + NADP+ + H2O <=> L-2-Aminoadipate + NADPH + H+ (R03103, EC 1.2.1.31). Catalysed by aldehyde dehydrogenase family 7 member A1: ALDH7A1.
* Cephalosporin C <=> (7R)-7-(5-Carboxy-5-oxopentanoyl)aminocephalosporinate. Cephalosporin C + H2O + Oxygen <=> (7R)-7-(5-Carboxy-5-oxopentanoyl)aminocephalosporinate + Ammonia + Hydrogen peroxide (R07400, EC 1.4.3.3). Catalysed by D-amino-acid oxidase: DAO (105105351).
* S-Adenosyl-L-methionine <=> S-Adenosylmethioninamine. S-Adenosyl-L-methionine + H+ <=> S-Adenosylmethioninamine + CO2 (R00178, EC 4.1.1.50). Catalysed by S-adenosylmethionine decarboxylase: AMD1 (105099201).
* L-Arginine <=> Urea + L-Ornithine. L-Arginine + H2O <=> L-Ornithine + Urea (R00551, EC 3.5.3.1). Catalysed by arginase: ARG2 (105086166), ARG1 (105096338).
* L-Arginine <=> L-Citrulline. 2 L-Arginine + 4 Oxygen + 3 NADPH + 3 H+ <=> 2 Nitric oxide + 2 L-Citrulline + 3 NADP+ + 4 H2O (R00557, EC 1.14.13.39). Catalysed by nitric-oxide synthase, brain: NOS1 (105104911); nitric-oxide synthase, inducible: NOS2 (105088198); nitric-oxide synthase, endothelial: NOS3 (105105831).
* L-Arginine <=> Agmatine. L-Arginine <=> Agmatine + CO2 (R00566, EC 4.1.1.19). Catalysed by arginine decarboxylase: AZIN2 (105085776).
* Propanoyl-CoA <=> (S)-Methylmalonyl-CoA. ATP + Propanoyl-CoA + HCO3- <=> ADP + Orthophosphate + (S)-Methylmalonyl-CoA (R01859, EC 6.4.1.3). Catalysed by propionyl-CoA carboxylase alpha subunit: PCCA (105094103); propionyl-CoA carboxylase beta subunit: PCCB (105085280).
* Isocitrate <=> 2-Oxoglutarate. Isocitrate + NAD+ <=> 2-Oxoglutarate + CO2 + NADH + H+ (R00709, EC 1.1.1.41). Catalysed by isocitrate dehydrogenase (NAD+): IDH3A (105092226), IDH3B (105096042), IDH3G (105098707).
* Isocitrate <=> Oxalosuccinate. Isocitrate + NADP+ <=> Oxalosuccinate + NADPH + H+ (R01899, EC 1.1.1.42). Catalysed by isocitrate dehydrogenase: IDH1 (105093551), IDH2 (105094685).
* Oxalosuccinate <=> 2-Oxoglutarate. Oxalosuccinate <=> 2-Oxoglutarate + CO2 (R00268, EC 1.1.1.42). Catalysed by isocitrate dehydrogenase: IDH1, IDH2.
* (S)-Malate <=> Fumarate. (S)-Malate <=> Fumarate + H2O (R01082, EC 4.2.1.2). Catalysed by fumarate hydratase, class II: FH (105099273).
* D-Glucose 1-phosphate <=> alpha-D-Glucose 6-phosphate (R00959, EC 5.4.2.2). Catalysed by phosphoglucomutase: PGM1 (105107132); phosphoglucomutase / phosphopentomutase: PGM2 (105106039).
* alpha-D-Glucose 6-phosphate <=> beta-D-Glucose 6-phosphate (R02739, EC 5.3.1.9). Catalysed by glucose-6-phosphate isomerase: GPI (105096722).
* beta-D-Glucose 6-phosphate <=> D-Glucono-1,5-lactone 6-phosphate. beta-D-Glucose 6-phosphate + NADP+ <=> D-Glucono-1,5-lactone 6-phosphate + NADPH + H+ (R02736, EC 1.1.1.363, 1.1.1.49). Catalysed by glucose-6-phosphate 1-dehydrogenase: G6PD (105106602); hexose-6-phosphate dehydrogenase: H6PD (105106995).
* D-Glucono-1,5-lactone 6-phosphate <=> 6-Phospho-D-gluconate. D-Glucono-1,5-lactone 6-phosphate + H2O <=> 6-Phospho-D-gluconate (R02035, EC 3.1.1.31). Catalysed by 6-phosphogluconolactonase: PGLS (105101850); hexose-6-phosphate dehydrogenase: H6PD.
* 6-Phospho-D-gluconate <=> D-Ribulose 5-phosphate. 6-Phospho-D-gluconate + NADP+ <=> D-Ribulose 5-phosphate + CO2 + NADPH + H+ (R01528, EC 1.1.1.44). Catalysed by 6-phosphogluconate dehydrogenase: PGD (105107012).
* 6-Phospho-D-gluconate <=> D-Ribulose 5-phosphate. 6-Phospho-D-gluconate + NAD+ <=> D-Ribulose 5-phosphate + CO2 + NADH + H+ (R10221, EC 1.1.1.343). Catalysed by 6-phosphogluconate dehydrogenase: PGD.
* beta-D-Glucose 6-phosphate <=> D-Glucono-1,5-lactone 6-phosphate. beta-D-Glucose 6-phosphate + NAD+ <=> D-Glucono-1,5-lactone 6-phosphate + NADH + H+ (R10907, EC 1.1.1.363). Catalysed by glucose-6-phosphate 1-dehydrogenase: G6PD.
* alpha-D-Glucose 6-phosphate <=> beta-D-Fructose 6-phosphate (R02740, EC 5.3.1.9). Catalysed by glucose-6-phosphate isomerase: GPI.
* alpha-D-Glucose 6-phosphate <=> D-Fructose 6-phosphate (R13199, EC 5.3.1.9). Catalysed by glucose-6-phosphate isomerase: GPI.
* D-Glucose 1-phosphate <=> D-Glucose 6-phosphate (R08639, EC 5.4.2.2). Catalysed by phosphoglucomutase: PGM1.
* D-Glucose 6-phosphate <=> D-Glucose. ATP + D-Glucose <=> ADP + D-Glucose 6-phosphate (R00299, EC 2.7.1.1, 2.7.1.2). Catalysed by hexokinase: HK2 (105085304), HK3 (105099579), HK1 (105099882), HKDC1 (105099884); glucokinase: GCK (105092330).
* D-Glucono-1,5-lactone <=> D-Gluconic acid. D-Glucono-1,5-lactone + H2O <=> D-Gluconic acid (R01519, EC 3.1.1.17). Catalysed by gluconolactonase: RGN (105101951).
* D-Gluconic acid <=> 6-Phospho-D-gluconate. ATP + D-Gluconic acid <=> ADP + 6-Phospho-D-gluconate (R01737, EC 2.7.1.12). Catalysed by gluconokinase: IDNK (105100483).
* D-Glucose 6-phosphate <=> D-Glucose. D-Glucose 6-phosphate + H2O <=> D-Glucose + Orthophosphate (R00303, EC 3.1.3.9). Catalysed by glucose-6-phosphatase: G6PC1 (105090484), G6PC2 (105091062), G6PC3 (105101050).
* D-Glucose 6-phosphate <=> D-Fructose 6-phosphate (R00771, EC 5.3.1.9). Catalysed by glucose-6-phosphate isomerase: GPI.
* D-Glucose 6-phosphate <=> 1D-myo-Inositol 3-phosphate (R07324, EC 5.5.1.4). Catalysed by myo-inositol-1-phosphate synthase: ISYNA1 (105101879).
* 1D-myo-Inositol 3-phosphate <=> myo-Inositol. 1D-myo-Inositol 3-phosphate + H2O <=> myo-Inositol + Orthophosphate (R01187, EC 3.1.3.25). Catalysed by myo-inositol-1(or 4)-monophosphatase: IMPA2 (105086479), IMPA1 (105088518).
* Starch <=> D-Glucose 1-phosphate. Starch + Orthophosphate <=> Amylose + D-Glucose 1-phosphate (R02111, EC 2.4.1.1). Catalysed by glycogen phosphorylase: PYGL (105091413), PYGB (105099849), PYGM (105101558); glycogen debranching enzyme: AGL (105085047).
* Starch <=> Maltose + Dextrin. Starch <=> Dextrin + Maltose (R02112, EC 3.2.1.1). Catalysed by alpha-amylase: 105085612.
* Maltodextrin <=> Maltose. Maltodextrin + H2O <=> Maltose (R11262, EC 3.2.1.1). Catalysed by alpha-amylase: 105085612.
* Succinate <=> Succinyl-CoA. GTP + Succinate + CoA <=> GDP + Orthophosphate + Succinyl-CoA (R00432, EC 6.2.1.4). Catalysed by succinyl-CoA synthetase alpha subunit: 105094769, SUCLG1 (105097266); succinyl-CoA synthetase beta subunit: SUCLG2 (105095251), SUCLA2 (105101808).
* Succinate <=> Succinyl-CoA. ITP + Succinate + CoA <=> IDP + Orthophosphate + Succinyl-CoA (R00727, EC 6.2.1.4). Catalysed by succinyl-CoA synthetase alpha subunit: 105094769, SUCLG1; succinyl-CoA synthetase beta subunit: SUCLG2, SUCLA2.
* Succinate <=> Fumarate. Quinone + Succinate <=> Hydroquinone + Fumarate (R02164, EC 1.3.5.1). Catalysed by succinate dehydrogenase (ubiquinone) flavoprotein subunit: SDHA (105102189); succinate dehydrogenase (ubiquinone) iron-sulfur subunit: SDHB (105107079); succinate dehydrogenase (ubiquinone) cytochrome b560 subunit: SDHC (105100098); succinate dehydrogenase (ubiquinone) membrane anchor subunit: SDHD (105094129).
* L-Threonine <=> Glycine. L-Threonine <=> Glycine + Acetaldehyde (R00751, EC 4.1.2.48). Catalysed by threonine aldolase: 105092200.
* L-Threonine <=> 2-Oxobutanoate. L-Threonine <=> 2-Oxobutanoate + Ammonia (R00996, EC 4.3.1.19). Catalysed by L-serine/L-threonine ammonia-lyase: SDSL, SDS.
* Fe-coproporphyrin III <=> Coproporphyrin III. Fe-coproporphyrin III + 2 H+ <=> Coproporphyrin III + Fe2+ (R11329, EC 4.99.1.9). Catalysed by protoporphyrin/coproporphyrin ferrochelatase: FECH.
* Aminofructose 6-phosphate <=> Iminoerythrose 4-phosphate. Aminofructose 6-phosphate + D-Ribose 5-phosphate <=> Iminoerythrose 4-phosphate + Sedoheptulose 7-phosphate (R06590, EC 2.2.1.1). Catalysed by transketolase: TKT, TKTL2, TKTL1.
* Cadaverine <=> 5-Aminopentanal. Cadaverine + H2O + Oxygen <=> 5-Aminopentanal + Ammonia + Hydrogen peroxide (R06740, EC 1.4.3.21). Catalysed by primary-amine oxidase: AOC2, AOC3, 116147059.
* AMP <=> ADP. ADP + H2O <=> AMP + Orthophosphate (R00122, EC 3.6.1.5). Catalysed by apyrase: ENTPD1, ENTPD3, ENTPD8.
* AMP <=> ADP. ATP + AMP <=> 2 ADP (R00127, EC 2.7.4.3). Catalysed by adenylate kinase: AK8 (105085179), AK2 (105085777), 105091791, AK1 (105092595), AK7 (105095475), AK5 (105096660), AK4 (105107127); adenylate kinase: AK6 (105084768); adenylate/nucleoside-diphosphate kinase: AK9.
* AMP <=> IMP. AMP + H2O <=> IMP + Ammonia (R00181, EC 3.5.4.6). Catalysed by AMP deaminase: AMPD2 (105085649), AMPD3 (105086614), AMPD1 (105089631).
* IMP <=> 1-(5'-Phosphoribosyl)-5-formamido-4-imidazolecarboxamide. IMP + H2O <=> 1-(5'-Phosphoribosyl)-5-formamido-4-imidazolecarboxamide (R01127, EC 3.5.4.10). Catalysed by phosphoribosylaminoimidazolecarboxamide formyltransferase / IMP cyclohydrolase: ATIC (105086607).
* IMP <=> Xanthosine 5'-phosphate. IMP + NAD+ + H2O <=> Xanthosine 5'-phosphate + NADH + H+ (R01130, EC 1.1.1.205). Catalysed by IMP dehydrogenase: IMPDH1 (105085362), IMPDH2 (105087813).
* Xanthosine 5'-phosphate <=> Xanthine. Xanthosine 5'-phosphate + Diphosphate <=> Xanthine + 5-Phospho-alpha-D-ribose 1-diphosphate (R02142, EC 2.4.2.8). Catalysed by hypoxanthine phosphoribosyltransferase: HPRT1 (105097040).
* Xanthosine 5'-phosphate <=> Xanthosine. Xanthosine 5'-phosphate + H2O <=> Xanthosine + Orthophosphate (R02719, EC 3.1.3.5). Catalysed by 5'-nucleotidase: NT5DC4 (105093744), NT5C1B (105094619), NT5C2 (105095018), NT5M (105100587), NT5C1A (105103361), NT5C (105104629); 5'-nucleotidase: NT5E (105089243).
* Xanthosine <=> Xanthine. Xanthosine + Orthophosphate <=> Xanthine + alpha-D-Ribose 1-phosphate (R02297, EC 2.4.2.1). Catalysed by purine-nucleoside phosphorylase: PNP (105097643).
* AMP <=> ADP. Nucleoside triphosphate + AMP <=> NDP + ADP (R00333, EC 2.7.4.10). Catalysed by nucleoside-triphosphate--adenylate kinase: AK3 (105101969).
* L-Asparagine <=> L-Aspartate. L-Asparagine + H2O <=> L-Aspartate + Ammonia (R00485, EC 3.5.1.1). Catalysed by L-asparaginase / beta-aspartyl-peptidase: ASRGL1 (105091484).
* Sulfate <=> Adenylyl sulfate. ATP + Sulfate <=> Diphosphate + Adenylyl sulfate (R00529, EC 2.7.7.4). Catalysed by 3'-phosphoadenosine 5'-phosphosulfate synthase: PAPSS2 (105088960), PAPSS1 (105105284).
* L-Asparagine <=> L-Aspartate. ATP + L-Aspartate + L-Glutamine + H2O <=> AMP + Diphosphate + L-Asparagine + L-Glutamate (R00578, EC 6.3.5.4). Catalysed by asparagine synthase (glutamine-hydrolysing): ASNS (105088714).
* N-Acetylornithine <=> L-Ornithine. N-Acetylornithine + H2O <=> Acetate + L-Ornithine (R00669, EC 3.5.1.14). Catalysed by aminoacylase: ACY1 (105093821).
* (S)-Lactate <=> Pyruvate. (S)-Lactate + NAD+ <=> Pyruvate + NADH + H+ (R00703, EC 1.1.1.27). Catalysed by L-lactate dehydrogenase: 105095329, 105095330, LDHB (105096484), LDHAL6B (105100946).
* Ethanol <=> Acetaldehyde. Ethanol + NADP+ <=> Acetaldehyde + NADPH + H+ (R00746, EC 1.1.1.2). Catalysed by alcohol dehydrogenase (NADP+): AKR1A1 (105090867).
* Ethanol <=> Acetaldehyde. Ethanol + NAD+ <=> Acetaldehyde + NADH + H+ (R00754, EC 1.1.1.1). Catalysed by S-(hydroxymethyl)glutathione dehydrogenase / alcohol dehydrogenase: ADH5 (105089539); alcohol dehydrogenase 1/7: 105089543; alcohol dehydrogenase 6: ADH6 (105089541).
* L-Leucine <=> 4-Methyl-2-oxopentanoate. L-Leucine + 2-Oxoglutarate <=> 4-Methyl-2-oxopentanoate + L-Glutamate (R01090, EC 2.6.1.42). Catalysed by branched-chain amino acid aminotransferase: BCAT1, BCAT2.
* Butanoyl-CoA <=> Crotonoyl-CoA. Butanoyl-CoA + FAD <=> FADH2 + Crotonoyl-CoA (R01175, EC 1.3.3.6, 1.3.8.1, 1.3.8.7). Catalysed by acyl-CoA oxidase: ACOX3, ACOX1; butyryl-CoA dehydrogenase: ACADS (105101985); acyl-CoA dehydrogenase: ACADM (105096653); short-chain 2-methylacyl-CoA dehydrogenase: ACADSB (105085769).
* alpha-D-Glucose <=> beta-D-Glucose (R01602, EC 5.1.3.3). Catalysed by aldose 1-epimerase: GALM (105103647).
* beta-D-Glucose <=> beta-D-Glucose 6-phosphate. ATP + beta-D-Glucose <=> ADP + beta-D-Glucose 6-phosphate (R01600, EC 2.7.1.1, 2.7.1.2). Catalysed by hexokinase: HK2, HK3, HK1, HKDC1; glucokinase: GCK.
* beta-D-Glucose <=> beta-D-Glucose 6-phosphate. beta-D-Glucose + ADP <=> beta-D-Glucose 6-phosphate + AMP (R09086, EC 2.7.1.147). Catalysed by ADP-dependent glucokinase: ADPGK (105087286).
* alpha-D-Glucose <=> alpha-D-Glucose 6-phosphate. ATP + alpha-D-Glucose <=> ADP + alpha-D-Glucose 6-phosphate (R01786, EC 2.7.1.1, 2.7.1.2). Catalysed by hexokinase: HK2, HK3, HK1, HKDC1; glucokinase: GCK.
* (S)-3-Hydroxybutanoyl-CoA <=> Acetoacetyl-CoA. (S)-3-Hydroxybutanoyl-CoA + NAD+ <=> Acetoacetyl-CoA + NADH + H+ (R01975, EC 1.1.1.35). Catalysed by 3-hydroxyacyl-CoA dehydrogenase: HADH (105105288); enoyl-CoA hydratase / 3-hydroxyacyl-CoA dehydrogenase / 3,2-trans-enoyl-CoA isomerase: EHHADH (105085864).
* 2-Hexaprenyl-3-methyl-5-hydroxy-6-methoxy-1,4-benzoquinone <=> Ubiquinone-6. 2-Hexaprenyl-3-methyl-5-hydroxy-6-methoxy-1,4-benzoquinone + S-Adenosyl-L-methionine <=> Ubiquinone-6 + S-Adenosyl-L-homocysteine (R02175, EC 2.1.1.64). Catalysed by polyprenyldihydroxybenzoate methyltransferase / 3-demethylubiquinol 3-O-methyltransferase: COQ3.
* Bilirubin <=> Bilirubin beta-diglucuronide. 2 UDP-glucuronate + Bilirubin <=> 2 UDP + Bilirubin beta-diglucuronide (R02389, EC 2.4.1.17). Catalysed by glucuronosyltransferase: 105090959, 105090960, 105090961, 105101503, 105101504, 105105244, 116158185, 116158189.
* Bilirubin beta-diglucuronide <=> D-Urobilinogen. Bilirubin beta-diglucuronide + 2 H2O + 3 Reduced acceptor <=> D-Urobilinogen + 2 D-Glucuronate + 3 Acceptor (R04979, EC 3.2.1.31). Catalysed by beta-glucuronidase: GUSB (105089701).
* Bilirubin <=> Biliverdin. Bilirubin + NAD+ <=> Biliverdin + NADH + H+ (R02391, EC 1.3.1.24). Catalysed by biliverdin reductase: BLVRA (105092327); biliverdin reductase / flavin reductase: BLVRB (105093394).
* Bilirubin <=> Biliverdin. Bilirubin + NADP+ <=> Biliverdin + NADPH + H+ (R02393, EC 1.3.1.24). Catalysed by biliverdin reductase: BLVRA; biliverdin reductase / flavin reductase: BLVRB.
* Prunasin <=> Mandelonitrile. Prunasin + H2O <=> Mandelonitrile + D-Glucose (R02558, EC 3.2.1.21). Catalysed by beta-glucosidase: 105098359.
* Long-chain acyl-CoA <=> Long-chain fatty acid. Long-chain acyl-CoA + H2O <=> Long-chain fatty acid + CoA (R09450, EC 3.1.2.2). Catalysed by acyl-coenzyme A thioesterase 1/2/4: ACOT2 (105086124), ACOT4 (105086252); acyl-coenzyme A thioesterase THEM4: THEM4 (105103232); acyl-coenzyme A thioesterase 7: ACOT7 (105104722); acyl-coenzyme A thioesterase THEM5: THEM5 (105103231).
* Long-chain acyl-CoA <=> Long-chain alcohol. Long-chain acyl-CoA + 2 NADPH + 2 H+ <=> Long-chain alcohol + 2 NADP+ + CoA (R10104, EC 1.2.1.84). Catalysed by alcohol-forming fatty acyl-CoA reductase: FAR1 (105086690), FAR2 (105103939).
* Prunasin <=> Amygdalin. Prunasin + D-Glucose <=> Amygdalin + H2O (R02985, EC 3.2.1.21). Catalysed by beta-glucosidase: 105098359.
* (S)-3-Hydroxybutanoyl-CoA <=> Crotonoyl-CoA. (S)-3-Hydroxybutanoyl-CoA <=> Crotonoyl-CoA + H2O (R03026, EC 4.2.1.17). Catalysed by enoyl-CoA hydratase: ECHS1 (105104592); enoyl-CoA hydratase / 3-hydroxyacyl-CoA dehydrogenase / 3,2-trans-enoyl-CoA isomerase: EHHADH; enoyl-CoA hydratase / long-chain 3-hydroxyacyl-CoA dehydrogenase: HADHA (105098509).
* (S)-2-Methylbutanoyl-CoA <=> 2-Methylbut-2-enoyl-CoA. (S)-2-Methylbutanoyl-CoA + Acceptor <=> 2-Methylbut-2-enoyl-CoA + Reduced acceptor (R03172, EC 1.3.8.1, 1.3.8.5, 1.3.8.7). Catalysed by butyryl-CoA dehydrogenase: ACADS; acyl-CoA dehydrogenase: ACADM; short-chain 2-methylacyl-CoA dehydrogenase: ACADSB.
* Links (S)-2-Methylbutanoyl-CoA and CoA. (S)-2-Methylbutanoyl-CoA + Enzyme N6-(dihydrolipoyl)lysine <=> CoA + [Dihydrolipoyllysine-residue (2-methylpropanoyl)transferase] S-(2-methylbutanoyl)dihydrolipoyllysine (R03174, EC 2.3.1.168). Catalysed by 2-oxoisovalerate dehydrogenase E2 component (dihydrolipoyl transacylase): DBT (105084969).
* Lathosterol <=> 5alpha-Cholest-8-en-3beta-ol (R03353, EC 5.3.3.5). Catalysed by cholestenol Delta-isomerase: EBP.
* Calcidiol <=> Vitamin D3. Calcidiol + [Oxidized NADPH---hemoprotein reductase] + H2O <=> Vitamin D3 + [Reduced NADPH---hemoprotein reductase] + Oxygen (R03611, EC 1.14.14.24). Catalysed by vitamin D 25-hydroxylase: 105086686.
* 5-Phosphoribosylamine <=> 5'-Phosphoribosylglycinamide. ATP + 5-Phosphoribosylamine + Glycine <=> ADP + Orthophosphate + 5'-Phosphoribosylglycinamide (R04144, EC 6.3.4.13). Catalysed by phosphoribosylamine--glycine ligase / phosphoribosylglycinamide formyltransferase / phosphoribosylformylglycinamidine cyclo-ligase: GART (105089861).
* 5'-Phosphoribosylglycinamide <=> 5'-Phosphoribosyl-N-formylglycinamide. 10-Formyltetrahydrofolate + 5'-Phosphoribosylglycinamide <=> Tetrahydrofolate + 5'-Phosphoribosyl-N-formylglycinamide (R04325, EC 2.1.2.2). Catalysed by phosphoribosylamine--glycine ligase / phosphoribosylglycinamide formyltransferase / phosphoribosylformylglycinamidine cyclo-ligase: GART.
* 5'-Phosphoribosyl-N-formylglycinamide <=> 2-(Formamido)-N1-(5'-phosphoribosyl)acetamidine. ATP + 5'-Phosphoribosyl-N-formylglycinamide + L-Glutamine + H2O <=> ADP + Orthophosphate + 2-(Formamido)-N1-(5'-phosphoribosyl)acetamidine + L-Glutamate (R04463, EC 6.3.5.3). Catalysed by phosphoribosylformylglycinamidine synthase: PFAS (105102986).
* 2-(Formamido)-N1-(5'-phosphoribosyl)acetamidine <=> Aminoimidazole ribotide. ATP + 2-(Formamido)-N1-(5'-phosphoribosyl)acetamidine <=> ADP + Orthophosphate + Aminoimidazole ribotide (R04208, EC 6.3.3.1). Catalysed by phosphoribosylamine--glycine ligase / phosphoribosylglycinamide formyltransferase / phosphoribosylformylglycinamidine cyclo-ligase: GART.
* 1-(5-Phospho-D-ribosyl)-5-amino-4-imidazolecarboxylate <=> Aminoimidazole ribotide. 1-(5-Phospho-D-ribosyl)-5-amino-4-imidazolecarboxylate <=> Aminoimidazole ribotide + CO2 (R04209, EC 4.1.1.21). Catalysed by phosphoribosylaminoimidazole carboxylase / phosphoribosylaminoimidazole-succinocarboxamide synthase: PAICS (105091550).
* 1-(5-Phospho-D-ribosyl)-5-amino-4-imidazolecarboxylate <=> 1-(5'-Phosphoribosyl)-5-amino-4-(N-succinocarboxamide)-imidazole. ATP + 1-(5-Phospho-D-ribosyl)-5-amino-4-imidazolecarboxylate + L-Aspartate <=> ADP + Orthophosphate + 1-(5'-Phosphoribosyl)-5-amino-4-(N-succinocarboxamide)-imidazole (R04591, EC 6.3.2.6). Catalysed by phosphoribosylaminoimidazole carboxylase / phosphoribosylaminoimidazole-succinocarboxamide synthase: PAICS.
* 1-(5'-Phosphoribosyl)-5-amino-4-(N-succinocarboxamide)-imidazole <=> 1-(5'-Phosphoribosyl)-5-amino-4-imidazolecarboxamide. 1-(5'-Phosphoribosyl)-5-amino-4-(N-succinocarboxamide)-imidazole <=> Fumarate + 1-(5'-Phosphoribosyl)-5-amino-4-imidazolecarboxamide (R04559, EC 4.3.2.2). Catalysed by adenylosuccinate lyase: ADSL (105091922).
* 1-(5'-Phosphoribosyl)-5-amino-4-imidazolecarboxamide <=> 1-(5'-Phosphoribosyl)-5-formamido-4-imidazolecarboxamide. 10-Formyltetrahydrofolate + 1-(5'-Phosphoribosyl)-5-amino-4-imidazolecarboxamide <=> Tetrahydrofolate + 1-(5'-Phosphoribosyl)-5-formamido-4-imidazolecarboxamide (R04560, EC 2.1.2.3). Catalysed by phosphoribosylaminoimidazolecarboxamide formyltransferase / IMP cyclohydrolase: ATIC.
* (2S,3S)-3-Hydroxy-2-methylbutanoyl-CoA <=> 2-Methylacetoacetyl-CoA. (2S,3S)-3-Hydroxy-2-methylbutanoyl-CoA + NAD+ <=> 2-Methylacetoacetyl-CoA + NADH + H+ (R04203, EC 1.1.1.178, 1.1.1.35). Catalysed by 3-hydroxyacyl-CoA dehydrogenase: HADH; enoyl-CoA hydratase / 3-hydroxyacyl-CoA dehydrogenase / 3,2-trans-enoyl-CoA isomerase: EHHADH; 3-hydroxyacyl-CoA dehydrogenase / 3-hydroxy-2-methylbutyryl-CoA dehydrogenase: HSD17B10 (105096695).
* (2S,3S)-3-Hydroxy-2-methylbutanoyl-CoA <=> 2-Methylbut-2-enoyl-CoA. (2S,3S)-3-Hydroxy-2-methylbutanoyl-CoA <=> 2-Methylbut-2-enoyl-CoA + H2O (R04204, EC 4.2.1.17). Catalysed by enoyl-CoA hydratase: ECHS1; enoyl-CoA hydratase / 3-hydroxyacyl-CoA dehydrogenase / 3,2-trans-enoyl-CoA isomerase: EHHADH; enoyl-CoA hydratase / long-chain 3-hydroxyacyl-CoA dehydrogenase: HADHA.
* Lathosterol <=> 7-Dehydrocholesterol. Lathosterol + 2 Ferrocytochrome b5 + Oxygen + 2 H+ <=> 7-Dehydrocholesterol + 2 Ferricytochrome b5 + 2 H2O (R07215, EC 1.14.19.20). Catalysed by Delta7-sterol 5-desaturase: SC5D.
* 1,7-Dimethylxanthine <=> Caffeine. Caffeine + NADPH + Oxygen + H+ <=> 1,7-Dimethylxanthine + NADP+ + Formaldehyde + H2O (R07939, EC 1.14.14.1). Catalysed by cytochrome P450 family 1 subfamily A2: 105087261.
* 1,7-Dimethylxanthine <=> 5-Acetylamino-6-formylamino-3-methyluracil (R07940, EC 2.3.1.5). Catalysed by arylamine N-acetyltransferase: 105086440.
* 1,7-Dimethylxanthine <=> 1,7-Dimethyluric acid. 1,7-Dimethylxanthine + Oxygen + H2O <=> 1,7-Dimethyluric acid + Hydrogen peroxide (R07977, EC 1.17.3.2). Catalysed by xanthine dehydrogenase/oxidase: XDH (105095605).
* alpha-D-Glucose <=> alpha-D-Glucose 6-phosphate. alpha-D-Glucose + ADP <=> alpha-D-Glucose 6-phosphate + AMP (R09085, EC 2.7.1.147). Catalysed by ADP-dependent glucokinase: ADPGK.
* Very-long-chain (3R)-3-hydroxyacyl-CoA <=> Very-long-chain 3-oxoacyl-CoA. Very-long-chain (3R)-3-hydroxyacyl-CoA + NADP+ <=> Very-long-chain 3-oxoacyl-CoA + NADPH + H+ (R10826, EC 1.1.1.330). Catalysed by 17beta-estradiol 17-dehydrogenase / very-long-chain 3-oxoacyl-CoA reductase: 105095461, HSD17B12 (105106832).
* Very-long-chain (3R)-3-hydroxyacyl-CoA <=> Very-long-chain trans-2,3-dehydroacyl-CoA. Very-long-chain (3R)-3-hydroxyacyl-CoA <=> Very-long-chain trans-2,3-dehydroacyl-CoA + H2O (R10827, EC 4.2.1.134). Catalysed by very-long-chain (3R)-3-hydroxyacyl-CoA dehydratase: HACD2 (105090283), HACD4 (105095934), HACD1 (105100050), HACD3 (105100543).
* Very-long-chain trans-2,3-dehydroacyl-CoA <=> Very-long-chain acyl-CoA. Very-long-chain acyl-CoA + NADP+ <=> Very-long-chain trans-2,3-dehydroacyl-CoA + NADPH + H+ (R10828, EC 1.3.1.93). Catalysed by very-long-chain enoyl-CoA reductase: TECR (105105973).
* UDP-glucose <=> D-Glucose 1-phosphate. UDP-glucose + H2O <=> UMP + D-Glucose 1-phosphate (R00287, EC 3.6.1.9). Catalysed by ectonucleotide pyrophosphatase/phosphodiesterase family member 1/3: ENPP3 (105096341), ENPP1 (105096342).
* UDP-glucose <=> D-Glucose 1-phosphate. UTP + D-Glucose 1-phosphate <=> Diphosphate + UDP-glucose (R00289, EC 2.7.7.9). Catalysed by UTP--glucose-1-phosphate uridylyltransferase: UGP2 (105104611).
* UDP-glucose <=> Amylose. UDP-glucose + Amylose <=> UDP + Amylose (R00292, EC 2.4.1.11). Catalysed by glycogen synthase: GYS2 (105096485), GYS1 (105102888); glycogenin: GYG1 (105089507), GYG2 (105097369).
* D-Fructose <=> D-Fructose 6-phosphate. ATP + D-Fructose <=> ADP + D-Fructose 6-phosphate (R00760, EC 2.7.1.1). Catalysed by hexokinase: HK2, HK3, HK1, HKDC1.
* Sucrose <=> D-Fructose. Sucrose + H2O <=> D-Fructose + D-Glucose (R00801, EC 3.2.1.10, 3.2.1.20, 3.2.1.48). Catalysed by sucrase-isomaltase: SI (105085981); maltase-glucoamylase: MGAM2 (105097330), MGAM (105097331); lysosomal alpha-glucosidase: GAA (105106261); neutral alpha-glucosidase C: GANC (105101741).
* (S)-3-Methyl-2-oxopentanoic acid + Enzyme N6-(lipoyl)lysine <=> [Dihydrolipoyllysine-residue (2-methylpropanoyl)transferase] S-(2-methylbutanoyl)dihydrolipoyllysine + CO2 (R04225, EC 1.2.4.4). Catalysed by 2-oxoisovalerate dehydrogenase E1 component subunit alpha: BCKDHA (105093370); 2-oxoisovalerate dehydrogenase E1 component subunit beta: BCKDHB (105103856).
* Episterol + 2 Ferrocytochrome b5 + Oxygen + 2 H+ <=> 5,7,24(28)-Ergostatrienol + 2 Ferricytochrome b5 + 2 H2O (R07505). Catalysed by Delta7-sterol 5-desaturase: SC5D.
* Enzyme N6-(dihydrolipoyl)lysine + NAD+ <=> Enzyme N6-(lipoyl)lysine + NADH + H+ (R07618, EC 1.8.1.4). Catalysed by dihydrolipoyl dehydrogenase: DLD.

## Other genes on the map
* PDHX (105106810): dihydrolipoamide dehydrogenase-binding protein of pyruvate dehydrogenase complex [K13997]
* BPNT2 (105100438): LOW QUALITY PROTEIN: inositol monophosphatase 3 [K15759; EC 3.1.3.7]

## Modules complete in this genome
* C10-C20 isoprenoid biosynthesis, non-plant eukaryotes (M00367)
* C5 isoprenoid biosynthesis, mevalonate pathway (M00095)
* Heme biosynthesis, animals and fungi, glycine => heme (M00868)
